One subsystem of Path2Models BMID000000142095, a genome-scale metabolic model of Lactobacillus helveticus R0052: 1 reaction and 1 gene.
The model assigns no subsystems; reactions are grouped by the KEGG pathway of their KEGG reaction, so a group may be only a fragment of its pathway. Arrows are two-way because the pipeline did not curate directions.

- H2O + Benzoyl phosphate <-> 2 H(+) + benzoate + phosphate in the intracellular. Benzoyl phosphate phosphohydrolase (EC 3.6.1.7), encoded by R0052_03480.

Subsystem: Aminobenzoate degradation